Arginine and proline metabolism in an organism or community that the file does not name
Subsystem of 1496.5705.PATRIC.KEGGprot.bhi (csbl/cdifficile_diet_interactions), a genome-scale metabolic model of an organism or community that the file does not name. It holds 23 reactions and 48 genes.
The model file names no subsystems; reactions are grouped by the subsystem or pathway that their identifiers have in BiGG, VMH, KEGG or MetaCyc, so a group may be only a fragment of its pathway.
Gene identifiers with a prefix, such as bcoh:BC6307_06830, appear to be sequence matches in KEGG and can belong to other species.

- O2 + gamma-L-Glutamylputrescine + H2O => gamma-glutamyl-gamma-butyraldehyde + H2O2 + NH3 in the cytosol. rxn05124 (EC 1.4.3.-, 1.4.3.M3), encoded by bcoh:BC6307_06830 or btt:HD73_0482.
- N-Acetyl-L-citrulline + H2O <=> Acetate + Citrulline in the cytosol. N-acetyl-L-citrulline amidohydrolase (EC 3.5.1.16), encoded by cdf:CD630_03030.
- N-Acetylornithine + H2O <=> Ornithine + Acetate in the cytosol. 2-N-acetyl-L-ornithine amidohydrolase (EC 3.5.1.14, 3.5.1.16), encoded by cdf:CD630_03030.
- Ornithine + Carbamoylphosphate => Phosphate + H+ + Citrulline in the cytosol. Carbamoyl-phosphate:L-ornithine carbamoyltransferase (EC 2.1.3.3), encoded by csci:HDCHBGLK_00892 or cdf:CD630_20300.
- Ornithine + H+ => CO2 + Putrescine in the cytosol. Ornithine Decarboxylase (EC 4.1.1.17), encoded by nsh:GXM_10276.
- Acetyl-CoA + Putrescine => N-Acetylputrescine + CoA + H+ in the cytosol. Acetyl-Coa:Putrescine N-Acetyltransferase (EC 2.3.1.57), encoded by cbe:Cbei_0012 or erd:G7062_03840 or bmyc:DJ92_5606 or fno:Fnod_1206 or cdf:CD630_12120 or cst:CLOST_2563 or pom:MED152_13429.
- Ornithine => L-Proline + NH3 in the cytosol. L-Ornithine Ammonia-Lyase (Cyclizing; L-Proline-Forming) (EC 4.3.1.12), encoded by cdf:CD630_05440.
- L-Proline => D-Proline in the cytosol. Proline Racemase (EC 5.1.1.4), encoded by apra:G3A50_21160 or cdf:CD630_32370.
- 5-Aminopentanoate + (R)-Lipoic acid <=> Dihydrolipoate + D-Proline in the cytosol. 5-Aminopentanoate:lipoate oxidoreductase (cyclizing) (EC 1.21.4.1), encoded by toc:Toce_1679 or ccha:ELD05_12230 or toc:Toce_1683 or deu:DBW_0111 or cdf:CD630_32410 or cdf:CD630_32440 or aft:BBF96_15365 or cdf:CD630_04420 or btp:D805_1400.
- NADP + L-Proline <=> 1-Pyrroline-5-carboxylate + NADPH + 2 H+ in the cytosol. 1-pyrroline-5-carboxylate reductase (EC 1.5.1.2), encoded by cdc:CD196_1368 or fpla:A4U99_07255 or cdf:CD630_32810 or tphg:FUT81_06700.
- NAD + L-Proline <=> NADH + 2 H+ + 1-Pyrroline-5-carboxylate in the cytosol. 1-pyrroline-5-carboxylate reductase (EC 1.5.1.2), encoded by cdc:CD196_1368 or fpla:A4U99_07255 or cdf:CD630_32810 or tphg:FUT81_06700.
- L-Glutamate + N-Acetylornithine <=> Ornithine + N-Acetyl-L-glutamate in the cytosol. 2-N-acetyl-L-ornithine:L-glutamate N-acetyltransferase (EC 2.3.1.35), encoded by cdf:CD630_20330.
- N4-Acetylaminobutanal + H2O + NAD <=> 4-Acetamidobutanoate + NADH + 2 H+ in the cytosol. N4-Acetylaminobutanal:NAD+ oxidoreductase (EC 1.2.1.3), encoded by cdc:CD196_2070.
- 4-Aminobutanal + H2O + NADP <=> GABA + NADPH + 2 H+ in the cytosol. 4-Aminobutyraldehyde:NAD+ oxidoreductase (EC 1.2.1.3), encoded by cdc:CD196_2070.
- ATP + L-Arginine <=> Phosphoarginine + ADP + H+ in the cytosol. Atp:L-Arginine Nomega-Phosphotransferase (EC 2.7.3.3), encoded by nsa:Nitsa_0767.
- Allophanate + H2O + 3 H+ => 2 CO2 + 2 NH3 in the cytosol. Urea-1-carboxylate amidohydrolase (EC 3.5.1.54), encoded by rle:pRL100433 or ndp:E2C04_14660.
- Creatinine + H2O <=> Creatine in the cytosol. Creatinine amidohydrolase (EC 3.5.2.10), encoded by crs:FQB35_12790.
- H2O + H+ + Creatinine <=> N-Methylhydantoin + NH3 in the cytosol. Creatinine iminohydrolase (EC 3.5.4.1, 3.5.4.21), encoded by loki:Lokiarch_40350 or mhu:Mhun_2973.
- N-Methylhydantoin + 2 H2O + ATP => N-Carbamoylsarcosine + ADP + Phosphate + 2 H+ in the cytosol. N-Methylimidazolidine-2,4-dione amidohydrolase (ATP-hydrolysing) (EC 3.5.2.14), encoded by erf:FIU90_14340.
- 4-Guanidinobutanamide + H2O => 4-Guanidinobutanoate + NH3 in the cytosol. 4-Guanidinobutanamide amidohydrolase (EC 3.5.1.4), encoded by vei:Veis_0353 or lagg:B0E33_10030 or fbt:D770_25305.
- (2S,4R)-2-amino-4-hydroxypentanedioate + 2-Oxoglutarate <=> (2R)-2-hydroxy-4-oxopentanedioate + L-Glutamate in the cytosol. L-erythro-4-Hydroxyglutamate:2-oxoglutarate aminotransferase (EC 2.6.1.1, 2.6.1.23), encoded by pdc:CDIF630_03092 or cdf:CD630_13390 or cdf:CD630_01070.
- Acetyl-CoA + L-Glutamate => N-Acetyl-L-glutamate + CoA + H+ in the cytosol. Amino-Acid N-Acetyltransferase (EC 2.3.1.1), encoded by dsy:DSY1415 or csr:Cspa_c42080 or mfz:AOB57_009545 or cdf:CD630_20330.
- Agmatine + H2O => Urea + Putrescine in the cytosol. Agmatinase (EC 3.5.3.11), encoded by cdf:CD630_08910.

Genes: cbe:Cbei_0012, erd:G7062_03840, bmyc:DJ92_5606, fno:Fnod_1206, cdf:CD630_12120, cst:CLOST_2563, pom:MED152_13429, bcoh:BC6307_06830, btt:HD73_0482, apra:G3A50_21160, cdf:CD630_32370, cdf:CD630_03030, cdc:CD196_2070, nsa:Nitsa_0767, toc:Toce_1679, ccha:ELD05_12230, toc:Toce_1683, deu:DBW_0111, cdf:CD630_32410, cdf:CD630_32440, aft:BBF96_15365, cdf:CD630_04420, btp:D805_1400, rle:pRL100433, ndp:E2C04_14660, dsy:DSY1415, csr:Cspa_c42080, mfz:AOB57_009545, cdf:CD630_20330, cdc:CD196_1368, fpla:A4U99_07255, cdf:CD630_32810, tphg:FUT81_06700, erf:FIU90_14340, crs:FQB35_12790, loki:Lokiarch_40350, mhu:Mhun_2973, vei:Veis_0353, lagg:B0E33_10030, fbt:D770_25305, csci:HDCHBGLK_00892, cdf:CD630_20300, pdc:CDIF630_03092, cdf:CD630_13390, cdf:CD630_01070, nsh:GXM_10276, cdf:CD630_05440, cdf:CD630_08910